Riboflavin metabolism in an organism or community that the file does not name
Subsystem of S19_minglc_871_04-11-2021 (andreas-wagner-uzh/community-assembly-2022), a genome-scale metabolic model of an organism or community that the file does not name. It holds 4 reactions.
The model file names no subsystems; reactions are grouped by the subsystem or pathway that their identifiers have in BiGG, VMH, KEGG or MetaCyc, so a group may be only a fragment of its pathway.

1. GTP 7,8-8,9-dihydrolase (pyrophosphate-forming) (R00425)
   3 H2O + GTP -> PPi + for + 25drapp  (cytosol)

2. 2,5-Diamino-6-hydroxy-4-(5-phosphoribosylamino)-pyrimidine (R03459)
   H2O + 25drapp -> NH3 + 5apru  (cytosol)

3. Hydroquinone:oxygen oxidoreductase (R02363)
   O2 + 2 Quinol -> 2 H2O + 2 Chinone  (cytosol)

4. Riboflavin-5-phosphate phosphohydrolase (acid optimum) (R00548)
   H2O + fmn -> Phosphate + Riboflavin  (cytosol)